Cell Envelope Biosynthesis in Achromobacter xylosoxidans
Subsystem of Achromobacter xylosoxidans GCA_027529815.1 (cristalzucsd/Achromobacter_xylosoxidans), a genome-scale metabolic model of Achromobacter xylosoxidans. It holds 114 reactions and 66 genes.
The model file names no subsystems; reactions are grouped by the subsystem or pathway that their identifiers have in BiGG, VMH, KEGG or MetaCyc, so a group may be only a fragment of its pathway.

- D-Glucosamine 1-phosphate <-> D-Glucosamine 6-phosphate in the cytoplasm. Phosphoglucosamine mutase (EC 5.4.2.10), encoded by G_MCZ8404628__46__1.
- H+ + UTP + D-Glucose 1-phosphate -> Diphosphate + UDPglucose in the cytoplasm. UTP-glucose-1-phosphate uridylyltransferase (irreversible) (EC 2.7.7.9, 2.7.7.64), encoded by G_MCZ8405488__46__1.
- 2 Nicotinamide adenine dinucleotide + UDPglucose + H2O -> 3 H+ + 2 Nicotinamide adenine dinucleotide - reduced + UDP-D-glucuronate in the cytoplasm. UDPglucose 6-dehydrogenase (EC 1.1.1.22), encoded by G_MCZ8402446__46__1 or G_MCZ8400983__46__1.
- UDPglucose + Undecaprenyl phosphate <-> Undecaprenol-diphosphate-glucose + UMP in the cytoplasm. Undecaprenyl-phosphate glucose phosphotransferase, encoded by G_MCZ8404988__46__1.
- D-Glucosamine 1-phosphate + Acetyl-CoA -> H+ + N-Acetyl-D-glucosamine 1-phosphate + Coenzyme A in the cytoplasm. Glucosamine-1-phosphate N-acetyltransferase (EC 2.3.1.4, 2.3.1.157), encoded by G_MCZ8402444__46__1.
- H+ + N-Acetyl-D-glucosamine 1-phosphate + UTP -> Diphosphate + UDP-N-acetyl-D-glucosamine in the cytoplasm. UDP-N-acetylglucosamine diphosphorylase (EC 2.7.7.23), encoded by G_MCZ8402444__46__1.
- Phosphoenolpyruvate + UDP-N-acetyl-D-glucosamine -> Phosphate + UDP-N-acetyl-3-O-(1-carboxyvinyl)-D-glucosamine in the cytoplasm. UDP-N-acetylglucosamine 1-carboxyvinyltransferase (EC 2.5.1.7), encoded by G_MCZ8402142__46__1 or G_MCZ8404722__46__1.
- H+ + UDP-N-acetyl-3-O-(1-carboxyvinyl)-D-glucosamine + Nicotinamide adenine dinucleotide phosphate - reduced -> UDP-N-acetylmuramate + Nicotinamide adenine dinucleotide phosphate in the cytoplasm. UDP-N-acetylenolpyruvoylglucosamine reductase (EC 1.3.1.98), encoded by G_MCZ8402518__46__1.
- UDP-N-acetylmuramate + ATP + L-Alanine -> H+ + ADP + Phosphate + UDP-N-acetylmuramoyl-L-alanine in the cytoplasm. UDP-N-acetylmuramoyl-L-alanine synthetase (EC 6.3.2.8), encoded by G_MCZ8405300__46__1.
- ATP + UDP-N-acetylmuramoyl-L-alanine + D-Glutamate -> H+ + ADP + Phosphate + UDP-N-acetylmuramoyl-L-alanyl-D-glutamate in the cytoplasm. UDP-N-acetylmuramoyl-L-alanyl-D-glutamate synthetase (EC 6.3.2.9), encoded by G_MCZ8405297__46__1.
- ATP + Meso-2,6-Diaminoheptanedioate + UDP-N-acetylmuramoyl-L-alanyl-D-glutamate -> H+ + ADP + Phosphate + UDP-N-acetylmuramoyl-L-alanyl-D-gamma-glutamyl-meso-2,6-diaminopimelate in the cytoplasm. UDP-N-acetylmuramoyl-L-alanyl-D-glutamyl-meso-2,6-diaminopimelate synthetase (EC 6.3.2.13), encoded by G_MCZ8405295__46__1.
- ATP + UDP-N-acetylmuramoyl-L-alanyl-D-gamma-glutamyl-meso-2,6-diaminopimelate + D-Alanyl-D-alanine -> H+ + ADP + Phosphate + UDP-N-acetylmuramoyl-L-alanyl-D-glutamyl-meso-2,6-diaminopimeloyl-D-alanyl-D-alanine in the cytoplasm. UDP-N-acetylmuramoyl-L-alanyl-D-glutamyl-meso-2,6-diaminopimeloyl-D-alanyl-D-alanine synthetase (EC 6.3.2.10), encoded by G_MCZ8405295__46__1.
- UDP-N-acetylmuramoyl-L-alanyl-D-glutamyl-meso-2,6-diaminopimeloyl-D-alanyl-D-alanine + Undecaprenyl phosphate -> UMP + Undecaprenyl-diphospho-N-acetylmuramoyl-L-alanyl-D-glutamyl-meso-2,6-diaminopimeloyl-D-alanyl-D-alanine in the cytoplasm. Phospho-N-acetylmuramoyl-pentapeptide-transferase (meso-2,6-diaminopimelate) (EC 2.7.8.13), encoded by G_MCZ8405296__46__1.
- Undecaprenyl-diphospho-N-acetylmuramoyl-L-alanyl-D-glutamyl-meso-2,6-diaminopimeloyl-D-alanyl-D-alanine + UDP-N-acetyl-D-glucosamine -> H+ + Undecaprenyl-diphospho-N-acetylmuramoyl-(N-acetylglucosamine)-L-ala-D-glu-meso-2,6-diaminopimeloyl-D-ala-D-ala + UDP in the cytoplasm. UDP-N-acetylglucosamine-N-acetylmuramyl-(pentapeptide)pyrophosphoryl-undecaprenol N-acetylglucosamine transferase (EC 2.4.1.227), encoded by G_MCZ8405299__46__1.
- UDP-N-acetyl-D-glucosamine + Undecaprenyl phosphate -> UMP + Undecaprenyl diphospho N-acetyl-glucosamine in the cytoplasm. UDP-N-acetylglucosamine:undecaprenylphosphate N-acetylglucosamine -1-phosphate transferase, encoded by G_MCZ8402014__46__1.
- UDP-N-acetyl-D-glucosamine <-> UDP-N-acetyl-D-mannosamine in the cytoplasm. UDP-N-acetylglucosamine 2-epimerase (EC 5.1.3.14), encoded by G_MCZ8400086__46__1.
- 2 Nicotinamide adenine dinucleotide + UDP-N-acetyl-D-mannosamine + H2O -> 3 H+ + UDP-N-acetyl-D-mannosaminouronate + 2 Nicotinamide adenine dinucleotide - reduced in the cytoplasm. UDP-N-acetyl-D-mannosamine oxidoreductase (EC 1.1.1.336), encoded by G_MCZ8402013__46__1.
- H+ + D-Mannose 1-phosphate + GDP -> Phosphate + GDP-D-mannose in the cytoplasm. Mannose-1-phosphate guanylyltransferase (GDP) (EC 2.7.7.22), encoded by G_MCZ8404990__46__1.
- GDP-D-mannose -> H2O + GDP-4-dehydro-6-deoxy-D-mannose in the cytoplasm. GDP-D-mannose dehydratase (EC 4.2.1.47), encoded by G_MCZ8404992__46__1.
- GDP-4-dehydro-6-deoxy-D-mannose -> GDP-4-oxo-L-fucose in the cytoplasm. GDP-4-dehydro-6-deoxy-D-mannose epimerase (EC 5), encoded by G_MCZ8404993__46__1.
- H+ + GDP-4-oxo-L-fucose + Nicotinamide adenine dinucleotide phosphate - reduced -> Nicotinamide adenine dinucleotide phosphate + GDP-L-fucose in the cytoplasm. GDP-4-oxo-L-fucose reductase (EC 1.1.1.271), encoded by G_MCZ8404993__46__1.
- GDP-D-mannose + H2O -> H+ + GDP + D-Mannose in the cytoplasm. GDP-mannose mannosyl hydrolase, encoded by G_MCZ8404989__46__1.
- 1D-myo-Inositol 1-phosphate + H2O -> Phosphate + Myo-Inositol in the cytoplasm. Myo-inositol 1-phosphatase (EC 3.1.3.25), encoded by G_MCZ8405324__46__1 or G_MCZ8405661__46__1.
- Hexadecanoate (n-C16:0) [periplasm] + H+ [periplasm] + ATP [cytoplasm] + Coenzyme A [cytoplasm] -> H+ [cytoplasm] + Diphosphate [cytoplasm] + Palmitoyl-CoA (n-C16:0CoA) [cytoplasm] + AMP [cytoplasm]. Fatty-acid-CoA ligase (hexadecanoate transport via vectoral Co-A coupling), encoded by G_MCZ8405323__46__1 or G_MCZ8404372__46__1 or G_MCZ8404444__46__1 or G_MCZ8404281__46__1 or G_MCZ8405040__46__1 or G_MCZ8401170__46__1 or G_MCZ8405436__46__1 or G_MCZ8401779__46__1 or G_MCZ8402755__46__1 or G_MCZ8404571__46__1 or G_MCZ8405013__46__1 or G_MCZ8404038__46__1 or G_MCZ8404038__46__1 or G_MCZ8404672__46__1 or G_MCZ8400791__46__1 or G_MCZ8400639__46__1.
- Palmitoyl-CoA (n-C16:0CoA) + H2O -> H+ + Hexadecanoate (n-C16:0) + Coenzyme A in the cytoplasm. Fatty-acid-CoA thioesterase (hexadecanoate) (EC 3.1.2.22, 3.1.2.2), encoded by G_MCZ8401242__46__1.
- ATP + Hexadecanoate (n-C16:0) + Acyl carrier protein -> Diphosphate + AMP + Palmitoyl-ACP (n-C16:0ACP) in the cytoplasm. Acyl-[acyl-carrier-protein] synthetase  (n-C16:0) (EC 6.2.1.20), encoded by G_MCZ8400229__46__1.
- H+ + Malonyl-[acyl-carrier protein] + Palmitoyl-ACP (n-C16:0ACP) -> 3-Oxooctadecanoyl-[acyl-carrier protein] + CO2 + Acyl carrier protein in the cytoplasm. 3-oxoacyl-[acyl-carrier-protein] synthase (n-C18:0) (EC 2.3.1.41), encoded by G_MCZ8403039__46__1 or G_MCZ8403036__46__1 or G_MCZ8400507__46__1.
- H+ + Nicotinamide adenine dinucleotide phosphate - reduced + 3-Oxooctadecanoyl-[acyl-carrier protein] <-> (R)-3-Hydroxyoctadecanoyl-[acyl-carrier protein] + Nicotinamide adenine dinucleotide phosphate in the cytoplasm. 3-oxoacyl-[acyl-carrier-protein] reductase (n-C18:0) (EC 1.1.1.100), encoded by G_MCZ8400230__46__1 or G_MCZ8403038__46__1.
- (R)-3-Hydroxyoctadecanoyl-[acyl-carrier protein] -> Trans-octadec-2-enoyl-[acyl-carrier protein] + H2O in the cytoplasm. 3-hydroxyacyl-[acyl-carrier-protein] dehydratase (n-C18:0) (EC 4.2.1.61, 4.2.1.-, 2.3.1.-), encoded by G_MCZ8403883__46__1.
- H+ + Trans-octadec-2-enoyl-[acyl-carrier protein] + Nicotinamide adenine dinucleotide - reduced -> Nicotinamide adenine dinucleotide + Octadecanoyl-ACP (n-C18:0ACP) in the cytoplasm. Enoyl-[acyl-carrier-protein] reductase (NADH) (n-C18:0) (EC 1.3.1.9), encoded by G_MCZ8402915__46__1 or G_MCZ8400911__46__1 or G_MCZ8403707__46__1.
- H+ + Trans-octadec-2-enoyl-[acyl-carrier protein] + Nicotinamide adenine dinucleotide phosphate - reduced -> Nicotinamide adenine dinucleotide phosphate + Octadecanoyl-ACP (n-C18:0ACP) in the cytoplasm. Enoyl-[acyl-carrier-protein] reductase (NADPH) (n-C18:0) (EC 1.3.1.10), encoded by G_MCZ8404003__46__1 or G_MCZ8403708__46__1.
- ATP + Tetradecanoate (n-C14:0) + Acyl carrier protein -> Diphosphate + AMP + Myristoyl-ACP (n-C14:0ACP) in the cytoplasm. Acyl-[acyl-carrier-protein] synthetase (n-C14:0) (EC 6.2.1.20), encoded by G_MCZ8400229__46__1.
- H+ + Malonyl-[acyl-carrier protein] + Myristoyl-ACP (n-C14:0ACP) -> 3-Oxohexadecanoyl-[acyl-carrier protein] + CO2 + Acyl carrier protein in the cytoplasm. 3-oxoacyl-[acyl-carrier-protein] synthase (n-C16:0) (EC 2.3.1.86), encoded by G_MCZ8400228__46__1.
- H+ + Nicotinamide adenine dinucleotide phosphate - reduced + 3-Oxohexadecanoyl-[acyl-carrier protein] <-> Nicotinamide adenine dinucleotide phosphate + R-3-hydroxypalmitoyl-[acyl-carrier protein] in the cytoplasm. 3-oxoacyl-[acyl-carrier-protein] reductase (n-C16:0) (EC 2.3.1.86, 2.3.1.-, 2.3.1.85, 1.1.1.100), encoded by G_MCZ8400230__46__1.
- R-3-hydroxypalmitoyl-[acyl-carrier protein] -> Trans-Hexadec-2-enoyl-[acyl-carrier protein] + H2O in the cytoplasm. 3-hydroxyacyl-[acyl-carrier-protein] dehydratase (n-C16:0) (EC 2.3.1.85, 2.3.1.86, 4.2.1.61, 4.2.1.59, 2.3.1.-), encoded by G_MCZ8403037__46__1 or G_MCZ8403883__46__1.
- H+ + Trans-Hexadec-2-enoyl-[acyl-carrier protein] + Nicotinamide adenine dinucleotide - reduced -> Nicotinamide adenine dinucleotide + Palmitoyl-ACP (n-C16:0ACP) in the cytoplasm. Enoyl-[acyl-carrier-protein] reductase (NADH) (n-C16:0) (EC 1.3.1.9), encoded by G_MCZ8402915__46__1 or G_MCZ8400911__46__1 or G_MCZ8403707__46__1.
- H+ + Trans-Hexadec-2-enoyl-[acyl-carrier protein] + Nicotinamide adenine dinucleotide phosphate - reduced -> Nicotinamide adenine dinucleotide phosphate + Palmitoyl-ACP (n-C16:0ACP) in the cytoplasm. Enoyl-[acyl-carrier-protein] reductase (NADPH) (n-C16:0) (EC 1.3.1.10), encoded by G_MCZ8403707__46__1.
- ATP + Tetradecenoate (n-C14:1) + Acyl carrier protein -> Cis-tetradec-7-enoyl-[acyl-carrier protein] (n-C14:1) + Diphosphate + AMP in the cytoplasm. Acyl-[acyl-carrier-protein] synthetase  (n-C14:1) (EC 6.2.1.20), encoded by G_MCZ8400229__46__1.
- H+ + Cis-tetradec-7-enoyl-[acyl-carrier protein] (n-C14:1) + Malonyl-[acyl-carrier protein] -> 3-oxo-cis-palm-9-eoyl-[acyl-carrier protein] + CO2 + Acyl carrier protein in the cytoplasm. 3-oxoacyl-[acyl-carrier-protein] synthase (n-C16:1) (EC 2.3.1.41), encoded by G_MCZ8403039__46__1 or G_MCZ8403036__46__1 or G_MCZ8400507__46__1.
- H+ + 3-oxo-cis-palm-9-eoyl-[acyl-carrier protein] + Nicotinamide adenine dinucleotide phosphate - reduced -> (R)-3-hydroxy-cis-palm-9-eoyl-[acyl-carrier protein] + Nicotinamide adenine dinucleotide phosphate in the cytoplasm. 3-oxoacyl-[acyl-carrier-protein] reductase (n-C16:1) (EC 1.1.1.100), encoded by G_MCZ8400230__46__1 or G_MCZ8403038__46__1.
- (R)-3-hydroxy-cis-palm-9-eoyl-[acyl-carrier protein] -> Trans-3-cis-9-palmitoleoyl-[acyl-carrier protein] + H2O in the cytoplasm. 3-hydroxyacyl-[acyl-carrier-protein] dehydratase (n-C16:1) (EC 4.2.1.61), encoded by G_MCZ8403883__46__1.
- H+ + Trans-3-cis-9-palmitoleoyl-[acyl-carrier protein] + Nicotinamide adenine dinucleotide - reduced -> Nicotinamide adenine dinucleotide + Cis-hexadec-9-enoyl-[acyl-carrier protein] (n-C16:1) in the cytoplasm. Enoyl-[acyl-carrier-protein] reductase (NADH) (n-C16:1) (EC 1.3.1.9), encoded by G_MCZ8402915__46__1 or G_MCZ8400911__46__1 or G_MCZ8403707__46__1.
- H+ + Cis-hexadec-9-enoyl-[acyl-carrier protein] (n-C16:1) + Malonyl-[acyl-carrier protein] -> 3-oxo-cis-vacc-11-enoyl-[acyl-carrier protein] + CO2 + Acyl carrier protein in the cytoplasm. 3-oxoacyl-[acyl-carrier-protein] synthase (n-C18:1) (EC 2.3.1.179), encoded by G_MCZ8400228__46__1.
- H+ + 3-oxo-cis-vacc-11-enoyl-[acyl-carrier protein] + Nicotinamide adenine dinucleotide phosphate - reduced -> Nicotinamide adenine dinucleotide phosphate + (R)-3-hydroxy-cis-vacc-11-enoyl-[acyl-carrier protein] in the cytoplasm. 3-oxoacyl-[acyl-carrier-protein] reductase (n-C18:1) (EC 1.1.1.100), encoded by G_MCZ8400230__46__1 or G_MCZ8403038__46__1.
- (R)-3-hydroxy-cis-vacc-11-enoyl-[acyl-carrier protein] -> Trans-3-cis-11-vacceoyl-[acyl-carrier protein] + H2O in the cytoplasm. 3-hydroxyacyl-[acyl-carrier-protein] dehydratase (n-C18:1) (EC 4.2.1.61), encoded by G_MCZ8403883__46__1.
- H+ + Trans-3-cis-11-vacceoyl-[acyl-carrier protein] + Nicotinamide adenine dinucleotide - reduced -> Nicotinamide adenine dinucleotide + Cis-octadec-11-enoyl-[acyl-carrier protein] (n-C18:1) in the cytoplasm. Enoyl-[acyl-carrier-protein] reductase (NADH) (n-C18:1) (EC 1.3.1.9), encoded by G_MCZ8402915__46__1 or G_MCZ8400911__46__1 or G_MCZ8403707__46__1.
- H+ + Trans-3-cis-11-vacceoyl-[acyl-carrier protein] + Nicotinamide adenine dinucleotide phosphate - reduced -> Nicotinamide adenine dinucleotide phosphate + Cis-octadec-11-enoyl-[acyl-carrier protein] (n-C18:1) in the cytoplasm. Enoyl-[acyl-carrier-protein] reductase (NADPH) (n-C18:1) (EC 1.3.1.10), encoded by G_MCZ8403707__46__1.
- Hexadecenoate (n-C16:1) + ATP + Acyl carrier protein -> Cis-hexadec-9-enoyl-[acyl-carrier protein] (n-C16:1) + Diphosphate + AMP in the cytoplasm. Acyl-[acyl-carrier-protein] synthetase  (n-C16:1), encoded by G_MCZ8400229__46__1.
- Octadecenoate (n-C18:1) + ATP + Acyl carrier protein -> Diphosphate + Cis-octadec-11-enoyl-[acyl-carrier protein] (n-C18:1) + AMP in the cytoplasm. Acyl-[acyl-carrier-protein] synthetase  (n-C18:1), encoded by G_MCZ8400229__46__1.
- Decanoate (n-C10:0) + ATP + Acyl carrier protein -> Diphosphate + Decanoyl-ACP (n-C10:0ACP) + AMP in the cytoplasm. Acyl-[acyl-carrier-protein] synthetase  (n-C10:0) (EC 6.2.1.20), encoded by G_MCZ8405688__46__1.
- H+ + Decanoyl-ACP (n-C10:0ACP) + Malonyl-[acyl-carrier protein] -> 3-Oxododecanoyl-[acyl-carrier protein] + CO2 + Acyl carrier protein in the cytoplasm. 3-oxoacyl-[acyl-carrier-protein] synthase (n-C12:0) (EC 2.3.1.86), encoded by G_MCZ8400228__46__1.
- H+ + Nicotinamide adenine dinucleotide phosphate - reduced + 3-Oxododecanoyl-[acyl-carrier protein] <-> Nicotinamide adenine dinucleotide phosphate + (R)-3-Hydroxydodecanoyl-[acyl-carrier protein] in the cytoplasm. 3-oxoacyl-[acyl-carrier-protein] reductase (n-C12:0) (EC 2.3.1.86, 2.3.1.-, 2.3.1.85, 1.1.1.100), encoded by G_MCZ8400230__46__1.
- (R)-3-Hydroxydodecanoyl-[acyl-carrier protein] -> H2O + Trans-Dodec-2-enoyl-[acyl-carrier protein] in the cytoplasm. 3-hydroxyacyl-[acyl-carrier-protein] dehydratase (n-C12:0) (EC 2.3.1.85, 4.2.1.58, 4.2.1.60, 2.3.1.86, 4.2.1.61, 4.2.1.59, 2.3.1.-), encoded by G_MCZ8403883__46__1.
- H+ + Trans-Dodec-2-enoyl-[acyl-carrier protein] + Nicotinamide adenine dinucleotide - reduced -> Nicotinamide adenine dinucleotide + Dodecanoyl-ACP (n-C12:0ACP) in the cytoplasm. Enoyl-[acyl-carrier-protein] reductase (NADH) (n-C12:0) (EC 2.3.1.-), encoded by G_MCZ8403707__46__1.
- H+ + Dodecanoyl-ACP (n-C12:0ACP) + Malonyl-[acyl-carrier protein] -> 3-Oxotetradecanoyl-[acyl-carrier protein] + CO2 + Acyl carrier protein in the cytoplasm. 3-oxoacyl-[acyl-carrier-protein] synthase (n-C14:0) (EC 2.3.1.86), encoded by G_MCZ8400228__46__1.
- H+ + Nicotinamide adenine dinucleotide phosphate - reduced + 3-Oxotetradecanoyl-[acyl-carrier protein] <-> Nicotinamide adenine dinucleotide phosphate + (R)-3-Hydroxytetradecanoyl-[acyl-carrier protein] in the cytoplasm. 3-oxoacyl-[acyl-carrier-protein] reductase (n-C14:0) (EC 2.3.1.86, 2.3.1.-, 2.3.1.85, 1.1.1.100), encoded by G_MCZ8400230__46__1.
- (R)-3-Hydroxytetradecanoyl-[acyl-carrier protein] -> H2O + Trans-Tetradec-2-enoyl-[acyl-carrier protein] in the cytoplasm. 3-hydroxyacyl-[acyl-carrier-protein] dehydratase (n-C14:0) (EC 2.3.1.85, 2.3.1.86, 4.2.1.61, 4.2.1.59, 2.3.1.-), encoded by G_MCZ8403037__46__1 or G_MCZ8403883__46__1.
- H+ + Trans-Tetradec-2-enoyl-[acyl-carrier protein] + Nicotinamide adenine dinucleotide phosphate - reduced -> Nicotinamide adenine dinucleotide phosphate + Myristoyl-ACP (n-C14:0ACP) in the cytoplasm. Enoyl-[acyl-carrier-protein] reductase (NADPH) (n-C14:0) (EC 2.3.1.86), encoded by G_MCZ8403707__46__1.
- H+ + Trans-Tetradec-2-enoyl-[acyl-carrier protein] + Nicotinamide adenine dinucleotide - reduced -> Nicotinamide adenine dinucleotide + Myristoyl-ACP (n-C14:0ACP) in the cytoplasm. Enoyl-[acyl-carrier-protein] reductase (NADH) (n-C14:0) (EC 2.3.1.-), encoded by G_MCZ8403707__46__1.
- Octanoate (n-C8:0) + ATP + Acyl carrier protein -> Diphosphate + Octanoyl-ACP (n-C8:0ACP) + AMP in the cytoplasm. Acyl-[acyl-carrier-protein] synthetase  (n-C8:0) (EC 6.2.1.), encoded by G_MCZ8400229__46__1 and G_MCZ8405722__46__1.
- H+ + Octanoyl-ACP (n-C8:0ACP) + Malonyl-[acyl-carrier protein] -> 3-Oxodecanoyl-[acyl-carrier protein] + CO2 + Acyl carrier protein in the cytoplasm. 3-oxoacyl-[acyl-carrier-protein] synthase (n-C10:0) (EC 2.3.1.86), encoded by G_MCZ8400228__46__1.
- H+ + 3-Oxodecanoyl-[acyl-carrier protein] + Nicotinamide adenine dinucleotide phosphate - reduced <-> Nicotinamide adenine dinucleotide phosphate + (R)-3-Hydroxydecanoyl-[acyl-carrier protein] in the cytoplasm. 3-oxoacyl-[acyl-carrier-protein] reductase (n-C10:0) (EC 2.3.1.86, 2.3.1.-, 2.3.1.85, 1.1.1.100), encoded by G_MCZ8400230__46__1 or G_MCZ8403038__46__1.
- (R)-3-Hydroxydecanoyl-[acyl-carrier protein] -> Trans-Dec-2-enoyl-[acyl-carrier protein] + H2O in the cytoplasm. 3-hydroxyacyl-[acyl-carrier-protein] dehydratase (n-C10:0) (EC 2.3.1.85, 4.2.1.58, 4.2.1.60, 2.3.1.86, 4.2.1.61, 4.2.1.59, 2.3.1.-), encoded by G_MCZ8403037__46__1 or G_MCZ8403883__46__1.
- H+ + Trans-Dec-2-enoyl-[acyl-carrier protein] + Nicotinamide adenine dinucleotide - reduced -> Nicotinamide adenine dinucleotide + Decanoyl-ACP (n-C10:0ACP) in the cytoplasm. Enoyl-[acyl-carrier-protein] reductase (NADH) (n-C10:0) (EC 2.3.1.-), encoded by G_MCZ8403707__46__1.
- H+ + Trans-Dec-2-enoyl-[acyl-carrier protein] + Nicotinamide adenine dinucleotide phosphate - reduced -> Nicotinamide adenine dinucleotide phosphate + Decanoyl-ACP (n-C10:0ACP) in the cytoplasm. Enoyl-[acyl-carrier-protein] reductase (NADPH) (n-C10:0) (EC 2.3.1.86), encoded by G_MCZ8403707__46__1.
- Octadecanoate (n-C18:0) + ATP + Acyl carrier protein -> Diphosphate + Octadecanoyl-ACP (n-C18:0ACP) + AMP in the cytoplasm. Acyl-[acyl-carrier-protein] synthetase  (n-C18:0) (EC 6.2.1.20), encoded by G_MCZ8400229__46__1.
- ATP + Dodecanoate (n-C12:0) + Acyl carrier protein -> Diphosphate + Dodecanoyl-ACP (n-C12:0ACP) + AMP in the cytoplasm. Acyl-[acyl-carrier-protein] synthetase  (n-C12:0) (EC 6.2.1.), encoded by G_MCZ8400229__46__1.
- H+ + Trans-Dodec-2-enoyl-[acyl-carrier protein] + Nicotinamide adenine dinucleotide phosphate - reduced -> Nicotinamide adenine dinucleotide phosphate + Dodecanoyl-ACP (n-C12:0ACP) in the cytoplasm. Enoyl-[acyl-carrier-protein] reductase (NADPH) (n-C12:0) (EC 2.3.1.86), encoded by G_MCZ8403707__46__1.
- H+ + Trans-3-cis-9-palmitoleoyl-[acyl-carrier protein] + Nicotinamide adenine dinucleotide phosphate - reduced -> Cis-hexadec-9-enoyl-[acyl-carrier protein] (n-C16:1) + Nicotinamide adenine dinucleotide phosphate in the cytoplasm. Enoyl-[acyl-carrier-protein] reductase (NADPH) (n-C16:1) (EC 1.3.1.10), encoded by G_MCZ8403707__46__1.
- H+ [periplasm] + ATP [cytoplasm] + Octadecanoate (n-C18:0) [periplasm] + Coenzyme A [cytoplasm] -> H+ [cytoplasm] + Diphosphate [cytoplasm] + Stearoyl-CoA (n-C18:0CoA) [cytoplasm] + AMP [cytoplasm]. Fatty-acid-CoA ligase (octadecanoate transport via vectoral Co-A coupling), encoded by G_MCZ8405323__46__1 or G_MCZ8404372__46__1 or G_MCZ8404444__46__1 or G_MCZ8404281__46__1 or G_MCZ8405040__46__1 or G_MCZ8401170__46__1 or G_MCZ8405436__46__1 or G_MCZ8401779__46__1 or G_MCZ8402755__46__1 or G_MCZ8404571__46__1 or G_MCZ8405013__46__1 or G_MCZ8404038__46__1 or G_MCZ8404038__46__1 or G_MCZ8404672__46__1 or G_MCZ8400791__46__1 or G_MCZ8400639__46__1.
- H2O + Stearoyl-CoA (n-C18:0CoA) -> H+ + Octadecanoate (n-C18:0) + Coenzyme A in the cytoplasm. Fatty-acid-CoA thioesterase (octadecanoate) (EC 3.1.2.2), encoded by G_MCZ8405634__46__1.
- Undecaprenyl diphosphate + H2O -> H+ + Phosphate + Undecaprenyl phosphate in the cytoplasm. Undecaprenyl-diphosphatase, encoded by G_MCZ8404098__46__1 or G_MCZ8405651__46__1.
- Undecaprenyl diphosphate + H2O -> H+ + Undecaprenyl phosphate + Phosphate in the periplasm. Undecaprenyl-diphosphatase (periplasm), encoded by G_MCZ8404098__46__1 or G_MCZ8405651__46__1.
- ATP + 2 D-Alanine <-> H+ + ADP + Phosphate + D-Alanyl-D-alanine in the cytoplasm. D-alanine-D-alanine ligase (reversible) (EC 6.3.2.4), encoded by G_MCZ8405301__46__1.
- H+ + Malonyl-[acyl-carrier protein] + Cis-dec-3-enoyl-[acyl-carrier protein] (n-C10:1) -> 3-oxo-cis-dodec-5-enoyl-[acyl-carrier protein] + CO2 + Acyl carrier protein in the cytoplasm. 3-oxoacyl-[acyl-carrier-protein] synthase (n-C12:1) (EC 2.3.1.41), encoded by G_MCZ8403039__46__1 or G_MCZ8403036__46__1 or G_MCZ8400507__46__1.
- 3-oxo-cis-dodec-5-enoyl-[acyl-carrier protein] + H+ + Nicotinamide adenine dinucleotide phosphate - reduced -> Nicotinamide adenine dinucleotide phosphate + (R)-3-hydroxy-cis-dodec-5-enoyl-[acyl-carrier protein] in the cytoplasm. 3-oxoacyl-[acyl-carrier-protein] reductase (n-C12:1) (EC 1.1.1.100), encoded by G_MCZ8400230__46__1 or G_MCZ8403038__46__1.
- (R)-3-hydroxy-cis-dodec-5-enoyl-[acyl-carrier protein] -> Trans-3-cis-5-dodecenoyl-[acyl-carrier protein] + H2O in the cytoplasm. 3-hydroxyacyl-[acyl-carrier-protein] dehydratase (n-C12:1) (EC 4.2.1.61), encoded by G_MCZ8403883__46__1.
- H+ + Trans-3-cis-5-dodecenoyl-[acyl-carrier protein] + Nicotinamide adenine dinucleotide - reduced -> Nicotinamide adenine dinucleotide + Cis-dodec-5-enoyl-[acyl-carrier protein] (n-C12:1) in the cytoplasm. Enoyl-[acyl-carrier-protein] reductase (NADH) (n-C12:1) (EC 1.3.1.9), encoded by G_MCZ8402915__46__1 or G_MCZ8400911__46__1 or G_MCZ8403707__46__1.
- H+ + Cis-dodec-5-enoyl-[acyl-carrier protein] (n-C12:1) + Malonyl-[acyl-carrier protein] -> CO2 + 3-oxo-cis-myristol-7-eoyl-[acyl-carrier protein] + Acyl carrier protein in the cytoplasm. 3-oxoacyl-[acyl-carrier-protein] synthase (n-C14:1) (EC 2.3.1.41), encoded by G_MCZ8403039__46__1 or G_MCZ8403036__46__1 or G_MCZ8400507__46__1.
- H+ + Nicotinamide adenine dinucleotide phosphate - reduced + 3-oxo-cis-myristol-7-eoyl-[acyl-carrier protein] -> Nicotinamide adenine dinucleotide phosphate + (R)-3-hydroxy-cis-myristol-7-eoyl-[acyl-carrier protein] in the cytoplasm. 3-oxoacyl-[acyl-carrier-protein] reductase (n-C14:1) (EC 1.1.1.100), encoded by G_MCZ8400230__46__1 or G_MCZ8403038__46__1.
- (R)-3-hydroxy-cis-myristol-7-eoyl-[acyl-carrier protein] -> Trans-3-cis-7-myristoleoyl-[acyl-carrier protein] + H2O in the cytoplasm. 3-hydroxyacyl-[acyl-carrier-protein] dehydratase (n-C14:1) (EC 4.2.1.61), encoded by G_MCZ8403883__46__1.
- H+ + Trans-3-cis-7-myristoleoyl-[acyl-carrier protein] + Nicotinamide adenine dinucleotide - reduced -> Nicotinamide adenine dinucleotide + Cis-tetradec-7-enoyl-[acyl-carrier protein] (n-C14:1) in the cytoplasm. Enoyl-[acyl-carrier-protein] reductase (NADH) (n-C14:1) (EC 1.3.1.9), encoded by G_MCZ8402915__46__1 or G_MCZ8400911__46__1 or G_MCZ8403707__46__1.
- H+ + Trans-3-cis-7-myristoleoyl-[acyl-carrier protein] + Nicotinamide adenine dinucleotide phosphate - reduced -> Cis-tetradec-7-enoyl-[acyl-carrier protein] (n-C14:1) + Nicotinamide adenine dinucleotide phosphate in the cytoplasm. Enoyl-[acyl-carrier-protein] reductase (NADPH) (n-C14:1) (EC 1.3.1.10), encoded by G_MCZ8403707__46__1.
- H+ + Trans-3-cis-5-dodecenoyl-[acyl-carrier protein] + Nicotinamide adenine dinucleotide phosphate - reduced -> Nicotinamide adenine dinucleotide phosphate + Cis-dodec-5-enoyl-[acyl-carrier protein] (n-C12:1) in the cytoplasm. Enoyl-[acyl-carrier-protein] reductase (NADPH) (n-C12:1) (EC 1.3.1.10), encoded by G_MCZ8403707__46__1.
- H+ + Acetoacetyl-ACP + Nicotinamide adenine dinucleotide phosphate - reduced <-> Nicotinamide adenine dinucleotide phosphate + (3R)-3-Hydroxyacyl-[acyl-carrier protein] in the cytoplasm. 3-oxoacyl-[acyl-carrier-protein] reductase (n-C4:0) (EC 1.1.1.100), encoded by G_MCZ8400230__46__1 or G_MCZ8403038__46__1.
- (3R)-3-Hydroxyacyl-[acyl-carrier protein] -> H2O + But-2-enoyl-[acyl-carrier protein] in the cytoplasm. 3-hydroxyacyl-[acyl-carrier-protein] dehydratase (n-C4:0) (EC 4.2.1.58), encoded by G_MCZ8403883__46__1.
- H+ + But-2-enoyl-[acyl-carrier protein] + Nicotinamide adenine dinucleotide - reduced -> Nicotinamide adenine dinucleotide + Butyryl-ACP (n-C4:0ACP) in the cytoplasm. Enoyl-[acyl-carrier-protein] reductase (NADH) (n-C4:0) (EC 2.3.1.-), encoded by G_MCZ8403707__46__1.
- H+ + Butyryl-ACP (n-C4:0ACP) + Malonyl-[acyl-carrier protein] -> 3-Oxohexanoyl-[acyl-carrier protein] + CO2 + Acyl carrier protein in the cytoplasm. 3-oxoacyl-[acyl-carrier-protein] synthase (n-C6:0) (EC 2.3.1.86), encoded by G_MCZ8400228__46__1.
- 3-Oxohexanoyl-[acyl-carrier protein] + H+ + Nicotinamide adenine dinucleotide phosphate - reduced <-> Nicotinamide adenine dinucleotide phosphate + (R)-3-Hydroxyhexanoyl-[acyl-carrier protein] in the cytoplasm. 3-oxoacyl-[acyl-carrier-protein] reductase (n-C6:0) (EC 2.3.1.86, 2.3.1.-, 2.3.1.85, 1.1.1.100), encoded by G_MCZ8400230__46__1 or G_MCZ8403038__46__1.
- (R)-3-Hydroxyhexanoyl-[acyl-carrier protein] -> Trans-Hex-2-enoyl-[acyl-carrier protein] + H2O in the cytoplasm. 3-hydroxyacyl-[acyl-carrier-protein] dehydratase (n-C6:0) (EC 2.3.1.85, 4.2.1.58, 2.3.1.86, 4.2.1.59, 2.3.1.-), encoded by G_MCZ8403037__46__1 or G_MCZ8403883__46__1.
- H+ + Trans-Hex-2-enoyl-[acyl-carrier protein] + Nicotinamide adenine dinucleotide - reduced -> Hexanoyl-ACP (n-C6:0ACP) + Nicotinamide adenine dinucleotide in the cytoplasm. Enoyl-[acyl-carrier-protein] reductase (NADH) (n-C6:0) (EC 2.3.1.-), encoded by G_MCZ8403707__46__1.
- H+ + Hexanoyl-ACP (n-C6:0ACP) + Malonyl-[acyl-carrier protein] -> CO2 + 3-Oxooctanoyl-[acyl-carrier protein] + Acyl carrier protein in the cytoplasm. 3-oxoacyl-[acyl-carrier-protein] synthase (n-C8:0) (EC 2.3.1.86), encoded by G_MCZ8400228__46__1.
- H+ + Nicotinamide adenine dinucleotide phosphate - reduced + 3-Oxooctanoyl-[acyl-carrier protein] <-> (R)-3-Hydroxyoctanoyl-[acyl-carrier protein] + Nicotinamide adenine dinucleotide phosphate in the cytoplasm. 3-oxoacyl-[acyl-carrier-protein] reductase (n-C8:0) (EC 2.3.1.86, 2.3.1.-, 2.3.1.85, 1.1.1.100), encoded by G_MCZ8400230__46__1 or G_MCZ8403038__46__1.
- (R)-3-Hydroxyoctanoyl-[acyl-carrier protein] -> Trans-Oct-2-enoyl-[acyl-carrier protein] + H2O in the cytoplasm. 3-hydroxyacyl-[acyl-carrier-protein] dehydratase (n-C8:0) (EC 2.3.1.85, 4.2.1.58, 2.3.1.86, 4.2.1.61, 4.2.1.59, 2.3.1.-), encoded by G_MCZ8403883__46__1.
- H+ + Trans-Oct-2-enoyl-[acyl-carrier protein] + Nicotinamide adenine dinucleotide - reduced -> Nicotinamide adenine dinucleotide + Octanoyl-ACP (n-C8:0ACP) in the cytoplasm. Enoyl-[acyl-carrier-protein] reductase (NADH) (n-C8:0) (EC 2.3.1.-), encoded by G_MCZ8403707__46__1.
- H+ + Trans-Oct-2-enoyl-[acyl-carrier protein] + Nicotinamide adenine dinucleotide phosphate - reduced -> Nicotinamide adenine dinucleotide phosphate + Octanoyl-ACP (n-C8:0ACP) in the cytoplasm. Enoyl-[acyl-carrier-protein] reductase (NADPH) (n-C8:0) (EC 2.3.1.86), encoded by G_MCZ8403707__46__1.
- H+ + Trans-Hex-2-enoyl-[acyl-carrier protein] + Nicotinamide adenine dinucleotide phosphate - reduced -> Hexanoyl-ACP (n-C6:0ACP) + Nicotinamide adenine dinucleotide phosphate in the cytoplasm. Enoyl-[acyl-carrier-protein] reductase (NADPH) (n-C6:0) (EC 2.3.1.86), encoded by G_MCZ8403707__46__1.
- H+ + Nicotinamide adenine dinucleotide phosphate - reduced + But-2-enoyl-[acyl-carrier protein] -> Butyryl-ACP (n-C4:0ACP) + Nicotinamide adenine dinucleotide phosphate in the cytoplasm. Enoyl-[acyl-carrier-protein] reductase (NADPH) (n-C4:0) (EC 2.3.1.86), encoded by G_MCZ8403707__46__1.
- L-Glutamine + D-Fructose 6-phosphate -> L-Glutamate + D-Glucosamine 6-phosphate in the cytoplasm. Glutamine-fructose-6-phosphate transaminase (EC 2.6.1.16), encoded by G_MCZ8402449__46__1.
- D-Glutamate <-> L-Glutamate in the cytoplasm. Glutamate racemase (EC 5.1.1.3), encoded by G_MCZ8405521__46__1.
- H+ [periplasm] + ATP [cytoplasm] + Octanoate (n-C8:0) [periplasm] + Coenzyme A [cytoplasm] -> H+ [cytoplasm] + Octanoyl-CoA (n-C8:0CoA) [cytoplasm] + Diphosphate [cytoplasm] + AMP [cytoplasm]. Fatty-acid-CoA ligase (octanoate transport via vectoral Co-A coupling), encoded by G_MCZ8404672__46__1 or G_MCZ8405013__46__1.
- H+ [periplasm] + ATP [cytoplasm] + Hexanoate (n-C6:0) [periplasm] + Coenzyme A [cytoplasm] -> H+ [cytoplasm] + Diphosphate [cytoplasm] + Hexanoyl-CoA (n-C6:0CoA) [cytoplasm] + AMP [cytoplasm]. Fatty-acid-CoA ligase (hexanoate transport via vectoral Co-A coupling), encoded by G_MCZ8404672__46__1 or G_MCZ8405013__46__1.
- H+ [periplasm] + ATP [cytoplasm] + Coenzyme A [cytoplasm] + Decanoate (n-C10:0) [periplasm] -> H+ [cytoplasm] + Diphosphate [cytoplasm] + Decanoyl-CoA (n-C10:0CoA) [cytoplasm] + AMP [cytoplasm]. Fatty-acid-CoA ligase (decanoate transport via vectoral Co-A coupling), encoded by G_MCZ8404672__46__1 or G_MCZ8405013__46__1.
- H2O + Decanoyl-CoA (n-C10:0CoA) -> Decanoate (n-C10:0) + H+ + Coenzyme A in the cytoplasm. Fatty-acid-CoA thioesterase (decanoate) (EC 3.1.2.2), encoded by G_MCZ8400904__46__1.
- H+ [periplasm] + ATP [cytoplasm] + Dodecanoate (n-C12:0) [periplasm] + Coenzyme A [cytoplasm] -> H+ [cytoplasm] + Dodecanoyl-CoA (n-C12:0CoA) [cytoplasm] + Diphosphate [cytoplasm] + AMP [cytoplasm]. Fatty-acid-CoA ligase (dodecanoate transport via vectoral Co-A coupling), encoded by G_MCZ8404672__46__1 or G_MCZ8405013__46__1.
- Dodecanoyl-CoA (n-C12:0CoA) + H2O -> H+ + Dodecanoate (n-C12:0) + Coenzyme A in the cytoplasm. Fatty-acid-CoA thioesterase (dodecanoate) (EC 3.1.2.2), no gene assigned.
- Octadecenoate (n-C18:1) [periplasm] + H+ [periplasm] + ATP [cytoplasm] + Coenzyme A [cytoplasm] -> H+ [cytoplasm] + Octadecenoyl-CoA (n-C18:1CoA) [cytoplasm] + Diphosphate [cytoplasm] + AMP [cytoplasm]. Fatty-acid-CoA ligase (octadecenoate transport via vectoral Co-A coupling), encoded by G_MCZ8404672__46__1 or G_MCZ8405013__46__1.
- H+ [periplasm] + ATP [cytoplasm] + Tetradecenoate (n-C14:1) [periplasm] + Coenzyme A [cytoplasm] -> H+ [cytoplasm] + Tetradecenoyl-CoA (n-C14:1CoA) [cytoplasm] + Diphosphate [cytoplasm] + AMP [cytoplasm]. Fatty-acid-CoA ligase (tetradecenoate transport via vectoral Co-A coupling), encoded by G_MCZ8404672__46__1 or G_MCZ8405013__46__1.
- H+ [periplasm] + ATP [cytoplasm] + Coenzyme A [cytoplasm] + Hexadecenoate (n-C16:1) [periplasm] -> H+ [cytoplasm] + Hexadecenoyl-CoA (n-C16:1CoA) [cytoplasm] + Diphosphate [cytoplasm] + AMP [cytoplasm]. Fatty-acid-CoA ligase (hexadecenoate transport via vectoral Co-A coupling), encoded by G_MCZ8404672__46__1 or G_MCZ8405013__46__1.
- Hexadecenoyl-CoA (n-C16:1CoA) + H2O -> H+ + Hexadecenoate (n-C16:1) + Coenzyme A in the cytoplasm. Fatty-acid-CoA thioesterase (hexadecenoate), encoded by G_MCZ8401242__46__1.
- H+ + DTTP + D-Glucose 1-phosphate -> Diphosphate + DTDPglucose in the cytoplasm. Glucose-1-phosphate thymidylyltransferase (EC 2.7.7.24), encoded by G_MCZ8405151__46__1.
- DTDPglucose -> DTDP-4-dehydro-6-deoxy-D-glucose + H2O in the cytoplasm. DTDPglucose 4,6-dehydratase (EC 4.2.1.46), encoded by G_MCZ8400548__46__1.
- H+ + Nicotinamide adenine dinucleotide phosphate - reduced + DTDP-4-dehydro-6-deoxy-L-mannose -> Nicotinamide adenine dinucleotide phosphate + DTDP-L-rhamnose in the cytoplasm. DTDP-4-dehydrorhamnose reductase (EC 1.1.1.133), encoded by G_MCZ8403108__46__1.
- Isoprimeverose + H2O -> D-Glucose + D-Xylose in the cytoplasm. ?-D-xyloside xylohydrolase, encoded by G_MCZ8405326__46__1.